# Alanine, aspartate and glutamate metabolism - Halomonas sp. NyZ770
KEGG pathway hany00250
Organism: Halomonas sp. NyZ770 (Prokaryotes > Bacteria > other Gammaproteobacteria > Halomonas)
Genes are placed on KEGG's reference pathway by orthology. The organism may not use every step.
Only part of this genome's gene assignments is listed here.
Class: Metabolism > Amino acid metabolism

Reactions
* 4-Aminobutanoate <=> Succinate semialdehyde. 4-Aminobutanoate + 2-Oxoglutarate <=> Succinate semialdehyde + L-Glutamate (R01648, EC 2.6.1.19). Catalysed by 4-aminobutyrate aminotransferase / (S)-3-amino-2-methylpropionate transaminase / 5-aminovalerate transaminase: gabT (LG409_14605), gabT (LG409_16485).
* L-Glutamate <=> Ammonia + 2-Oxoglutarate. L-Glutamate + NAD+ + H2O <=> 2-Oxoglutarate + Ammonia + NADH + H+ (R00243, EC 1.4.1.2). Catalysed by glutamate dehydrogenase: LG409_12625.
* L-Glutamate <=> Ammonia + 2-Oxoglutarate. L-Glutamate + NADP+ + H2O <=> 2-Oxoglutarate + Ammonia + NADPH + H+ (R00248, EC 1.4.1.13). Catalysed by glutamate synthase (NADPH) large chain: gltB (LG409_14515).
* L-Glutamine + 2-Oxoglutarate => L-Glutamate. 2 L-Glutamate + NADP+ <=> L-Glutamine + 2-Oxoglutarate + NADPH + H+ (R00114, EC 1.4.1.13). Catalysed by glutamate synthase (NADPH) large chain: gltB.
* L-Glutamate => L-Glutamine. ATP + L-Glutamate + Ammonia <=> ADP + Orthophosphate + L-Glutamine (R00253, EC 6.3.1.2). Catalysed by glutamine synthetase: glnA (LG409_01280).
* L-Glutamine => Ammonia + L-Glutamate. L-Glutamine + H2O <=> L-Glutamate + Ammonia (R00256, EC 6.3.5.5). Catalysed by carbamoyl-phosphate synthase large subunit: carB (LG409_01705); carbamoyl-phosphate synthase small subunit: carA (LG409_01700).
* L-Glutamine => Carbamoyl phosphate. 2 ATP + L-Glutamine + HCO3- + H2O <=> 2 ADP + Orthophosphate + L-Glutamate + Carbamoyl phosphate (R00575, EC 6.3.5.5). Catalysed by carbamoyl-phosphate synthase large subunit: carB; carbamoyl-phosphate synthase small subunit: carA.
* L-Glutamine => D-Glucosamine 6-phosphate. L-Glutamine + D-Fructose 6-phosphate <=> L-Glutamate + D-Glucosamine 6-phosphate (R00768, EC 2.6.1.16). Catalysed by glutamine---fructose-6-phosphate transaminase (isomerizing): glmS (LG409_06205), glmS (LG409_18410).
* L-Glutamine => 5-Phosphoribosylamine. 5-Phosphoribosylamine + Diphosphate + L-Glutamate <=> L-Glutamine + 5-Phospho-alpha-D-ribose 1-diphosphate + H2O (R01072, EC 2.4.2.14). Catalysed by amidophosphoribosyltransferase: purF (LG409_09890).
* (S)-1-Pyrroline-5-carboxylate <=> L-Glutamate. (S)-1-Pyrroline-5-carboxylate + NAD+ + 2 H2O <=> L-Glutamate + NADH + H+ (R00707, EC 1.2.1.88). Catalysed by RHH-type transcriptional regulator, proline utilization regulon repressor / proline dehydrogenase / delta 1-pyrroline-5-carboxylate dehydrogenase: putA (LG409_10905).
* (S)-1-Pyrroline-5-carboxylate <=> L-Glutamate. (S)-1-Pyrroline-5-carboxylate + NADP+ + 2 H2O <=> L-Glutamate + NADPH + H+ (R00708, EC 1.2.1.88). Catalysed by RHH-type transcriptional regulator, proline utilization regulon repressor / proline dehydrogenase / delta 1-pyrroline-5-carboxylate dehydrogenase: putA.
* Pyruvate => L-Alanine. L-Alanine + NAD+ + H2O <=> Pyruvate + Ammonia + NADH + H+ (R00396, EC 1.4.1.1). Catalysed by alanine dehydrogenase: ald (LG409_15675).
* L-Aspartate => Oxaloacetate. L-Aspartate + H2O + Oxygen <=> Oxaloacetate + Ammonia + Hydrogen peroxide (R00357, EC 1.4.3.16). Catalysed by L-aspartate oxidase: nadB (LG409_11390).
* N6-(1,2-Dicarboxyethyl)-AMP => Fumarate. N6-(1,2-Dicarboxyethyl)-AMP <=> Fumarate + AMP (R01083, EC 4.3.2.2). Catalysed by adenylosuccinate lyase: purB (LG409_12710).
* N-(L-Arginino)succinate => Fumarate. N-(L-Arginino)succinate <=> Fumarate + L-Arginine (R01086, EC 4.3.2.1). Catalysed by argininosuccinate lyase: argH (LG409_17970).
